A KEGG organism pathway
Organism: Mycolicibacterium neoaurum VKM Ac-1815D (Prokaryotes > Bacteria > Actinomycetota > Mycolicibacterium)
Derived from the reference map by orthology, which does not show that the pathway is active here.

## Reaction sequence 1
1. Acetyl-CoA <=> Acetyl phosphate. Acetyl-CoA + Orthophosphate <=> CoA + Acetyl phosphate (R00230, EC 2.3.1.8). Catalysed by phosphate acetyltransferase: D174_04760.
2. Acetyl phosphate <=> Acetate. ATP + Acetate <=> ADP + Acetyl phosphate (R00315, EC 2.7.2.1). Catalysed by acetate kinase: D174_04765.

## Reaction sequence 2 (genes listed for only part of it)
1. Acetyl-CoA => Pyruvate. 2 Reduced ferredoxin + Acetyl-CoA + CO2 + 2 H+ <=> 2 Oxidized ferredoxin + Pyruvate + CoA (R01196, EC 1.2.7.11). Catalysed by 2-oxoglutarate/2-oxoacid ferredoxin oxidoreductase subunit alpha: D174_19255; 2-oxoglutarate/2-oxoacid ferredoxin oxidoreductase subunit beta: D174_19250.
2. Pyruvate => Phosphoenolpyruvate. Reaction R00199 or R00206. No gene is listed for this step.
3. Phosphoenolpyruvate => Oxaloacetate. Orthophosphate + Oxaloacetate <=> H2O + Phosphoenolpyruvate + CO2 (R00345, EC 4.1.1.31). Catalysed by phosphoenolpyruvate carboxylase: D174_13220.
- Alternative to steps 2-3: Pyruvate => Oxaloacetate. ATP + Pyruvate + HCO3- <=> ADP + Orthophosphate + Oxaloacetate (R00344, EC 6.4.1.1). Catalysed by pyruvate carboxylase: D174_03930, D174_10880.
4. Oxaloacetate => (S)-Malate. (S)-Malate + NAD+ <=> Oxaloacetate + NADH + H+ (R00342, EC 1.1.1.37). Catalysed by malate dehydrogenase: D174_15655.
5. (S)-Malate <=> Fumarate. (S)-Malate <=> Fumarate + H2O (R01082, EC 4.2.1.2). Catalysed by fumarate hydratase, class II: aspA (D174_21455).
6. Fumarate <=> Succinate. Quinone + Succinate <=> Hydroquinone + Fumarate (R02164, EC 1.3.5.1). Catalysed by succinate dehydrogenase flavoprotein subunit: sdhA (D174_03110), D174_07950; succinate dehydrogenase iron-sulfur subunit: D174_03105, D174_07945; succinate dehydrogenase cytochrome b subunit: D174_26245; succinate dehydrogenase membrane anchor subunit: D174_07955.
7. Succinate => Succinyl-CoA. ATP + Succinate + CoA <=> ADP + Orthophosphate + Succinyl-CoA (R00405, EC 6.2.1.5). Catalysed by succinyl-CoA synthetase alpha subunit: D174_22520; succinyl-CoA synthetase beta subunit: D174_22525.
8. Succinyl-CoA => 2-Oxoglutarate. 2 Reduced ferredoxin + Succinyl-CoA + CO2 + 2 H+ <=> 2 Oxidized ferredoxin + 2-Oxoglutarate + CoA (R01197, EC 1.2.7.11, 1.2.7.3). Catalysed by 2-oxoglutarate/2-oxoacid ferredoxin oxidoreductase subunit alpha: D174_19255; 2-oxoglutarate/2-oxoacid ferredoxin oxidoreductase subunit beta: D174_19250.
9. 2-Oxoglutarate => Isocitrate. Isocitrate + NADP+ <=> 2-Oxoglutarate + CO2 + NADPH + H+ (R00267, EC 1.1.1.42). Catalysed by isocitrate dehydrogenase: D174_07855.
10. Isocitrate => cis-Aconitate. Isocitrate <=> cis-Aconitate + H2O (R01900, EC 4.2.1.3). Catalysed by aconitate hydratase A / 2-methylisocitrate dehydratase: acnA (D174_13435).
11. cis-Aconitate => Citrate. Citrate <=> cis-Aconitate + H2O (R01325, EC 4.2.1.3). Catalysed by aconitate hydratase A / 2-methylisocitrate dehydratase: acnA.
12. Citrate => (3S)-Citryl-CoA. Reaction R01322. No gene is listed for this step.
13. (3S)-Citryl-CoA => Oxaloacetate + Acetyl-CoA. Reaction R00354. No gene is listed for this step.

## Further reactions
- Acetyl-CoA => Malonyl-CoA. ATP + Acetyl-CoA + HCO3- <=> ADP + Orthophosphate + Malonyl-CoA (R00742, EC 6.4.1.2). Catalysed by acetyl-CoA carboxylase biotin carboxyl carrier protein: D174_08620.
- 3-Hydroxypropionyl-CoA => Propenoyl-CoA. 3-Hydroxypropionyl-CoA <=> Propenoyl-CoA + H2O (R03045, EC 4.2.1.116). Catalysed by 3-hydroxypropionyl-coenzyme A dehydratase: D174_05105.
- (S)-Methylmalonyl-CoA => (R)-Methylmalonyl-CoA. (R)-Methylmalonyl-CoA <=> (S)-Methylmalonyl-CoA (R02765, EC 5.1.99.1). Catalysed by methylmalonyl-CoA/ethylmalonyl-CoA epimerase: D174_20095.
- (R)-Methylmalonyl-CoA <=> Succinyl-CoA (R00833, EC 5.4.99.2). Catalysed by methylmalonyl-CoA mutase: D174_13520, D174_13525.
- 2-Methylfumaryl-CoA <=> 3-Methylfumaryl-CoA (R09283, EC 5.4.1.3). Catalysed by 2-methylfumaryl-CoA isomerase: D174_11125.
- Acetoacetyl-CoA => Acetyl-CoA. 2 Acetyl-CoA <=> CoA + Acetoacetyl-CoA (R00238, EC 2.3.1.9). Catalysed by acetyl-CoA C-acetyltransferase: D174_03025, D174_08785, D174_10115, D174_15660, D174_16485, D174_16495, D174_20090, D174_21585, D174_22505, D174_22890, D174_23305, D174_24185.
- 10-Formyltetrahydrofolate => 5,10-Methenyltetrahydrofolate. 5,10-Methenyltetrahydrofolate + H2O <=> 10-Formyltetrahydrofolate + H+ (R01655, EC 3.5.4.9). Catalysed by methylenetetrahydrofolate dehydrogenase (NADP+) / methenyltetrahydrofolate cyclohydrolase: D174_07830.
- 5,10-Methenyltetrahydrofolate => 5,10-Methylenetetrahydrofolate. 5,10-Methylenetetrahydrofolate + NADP+ <=> 5,10-Methenyltetrahydrofolate + NADPH (R01220, EC 1.5.1.5). Catalysed by methylenetetrahydrofolate dehydrogenase (NADP+) / methenyltetrahydrofolate cyclohydrolase: D174_07830.
- Acetate => Acetyl-CoA. ATP + Acetate + CoA <=> AMP + Diphosphate + Acetyl-CoA (R00235, EC 6.2.1.1). Catalysed by acetyl-CoA synthetase: D174_23005, D174_25305.

Name of this pathway: Carbon fixation pathways in prokaryotes - Mycolicibacterium neoaurum VKM Ac-1815D
KEGG pathway mne00720
Class: Metabolism > Energy metabolism

Carbon fixation is an important pathway for autotrophs living in various environments. Plants and cyanobacteria fix CO2 as organic compounds using solar energy mainly by the reductive pentose phosphate cycle (also called Calvin cycle, Calvin-Benson cycle, or Calvin-Benson-Bassham cycle). There are, at least, five additional carbon fixation pathways known to exist in autotrophic bacteria and archaea, which differ in reducing compounds, energy source, and oxygen sensitivity of enzymes. (i) The reductive citric acid cycle (Arnon-Buchanan cycle) is found in microaerophiles and anaerobes, such as green sulfur bacteria. In one complete turn of this cycle, four molecules of CO2 are fixed by the enzymes that are sensitive to oxygen, resulting in the production of one molecule of oxaloacetate, which is itself an intermediate of the cycle. (ii) The reductive acetyl-CoA pathway (Wood-Ljungdahl pathway) is found in strictly anaerobic bacteria and archaea (Proteobacteria, Planctomycetes, Spirochaetes, and Euryarchaeota), some of which are methane-forming. A bifunctional enzyme, carbon monoxide dehydrogenase/acetyl-CoA synthase, catalyzes the reactions from CO2 to CO and from CO2 to a methyl group, and then to generate acetyl-CoA. (iii) The 3-hydroxypropionate bicycle is found in some green non-sulphur bacteria of the family Chloroflexaceae. In one complete turn of this bicycle, three molecules of bicarbonate are converted into one molecule of pyruvate. In addition, this bicycle provides the secondary benefit of useful intermediates for biosynthesis: acetyl-CoA, glyoxylate, and succinyl-CoA. (iv) The hydroxypropionate-hydroxybutyrate cycle is found in aerobic Crenarchaeota, Acidianus, Metallosphaera, and Sulfolobales. Some of the intermediates and the carboxylation reactions are the same as in the 3-hydroxypropionate bicycle. One complete turn of this cycle generates two molecules of acetyl-CoA, one of which is reutilized in the the cycle and the other is removed for cell material biosynthesis. (v) The dicarboxylate-hydroxybutyrate cycle was named after its intermediates: succinate (a kind of dicarboxylate) and hydroxybutyrate. This cycle has been found only in Ignicoccus hospitals, a strictly anaerobic hyperthermophilic archaea. Recent genome study suggests that this cycle may exist in Desulfurococcales (to which Ignicoccus belongs) and Thermoproteales (a taxon close to the origin of archaea). The first half of the cycle, from acetyl-CoA to succinate-CoA, corresponds to the reductive citric acid cycle and the latter half of the cycle, from succinate-CoA to two molecules of acetyl-CoA, corresponds to the hydroxypropionate-hydroxybutyrate cycle.

## Modules complete in this genome
- Phosphate acetyltransferase-acetate kinase pathway, acetyl-CoA => acetate (M00579)
